Fluorobenzoate degradation - Stutzerimonas stutzeri DSM 10701
KEGG pathway psj00364
Organism: Stutzerimonas stutzeri DSM 10701 (Prokaryotes > Bacteria > other Gammaproteobacteria > Stutzerimonas)
Derived from the reference map by orthology, which does not show that the pathway is active here.
Class: Metabolism > Xenobiotics biodegradation and metabolism

## Reactions
- 2-Fluorobenzoate => 2-Fluorocyclohexadiene-cis,cis-1,2-diol-1-carboxylate. 2-Fluorobenzoate + NADH + H+ + Oxygen <=> 2-Fluorocyclohexadiene-cis,cis-1,2-diol-1-carboxylate + NAD+ (R08100, EC 1.14.12.10). Catalysed by benzoate/toluate 1,2-dioxygenase subunit alpha: PSJM300_08865; benzoate/toluate 1,2-dioxygenase subunit beta: PSJM300_08870; benzoate/toluate 1,2-dioxygenase reductase component: PSJM300_08875.
- 2-Fluorobenzoate => 6-Fluorocyclohexadiene-cis,cis-1,2-diol-1-carboxylate. 2-Fluorobenzoate + NADH + H+ + Oxygen <=> 6-Fluorocyclohexadiene-cis,cis-1,2-diol-1-carboxylate + NAD+ (R08101, EC 1.14.12.10). Catalysed by benzoate/toluate 1,2-dioxygenase subunit alpha: PSJM300_08865; benzoate/toluate 1,2-dioxygenase subunit beta: PSJM300_08870; benzoate/toluate 1,2-dioxygenase reductase component: PSJM300_08875.
- 3-Fluorocatechol => 2-Fluoro-cis,cis-muconate. 3-Fluorocatechol + Oxygen <=> 2-Fluoro-cis,cis-muconate (R08114, EC 1.13.11.1). Catalysed by catechol 1,2-dioxygenase: PSJM300_08900.
- 4-Fluorocatechol => 3-Fluoro-cis,cis-muconate. 4-Fluorocatechol + Oxygen <=> 3-Fluoro-cis,cis-muconate (R08115, EC 1.13.11.1). Catalysed by catechol 1,2-dioxygenase: PSJM300_08900.
- 3-Fluoro-cis,cis-muconate <=> 4-Fluoromuconolactone (R08116, EC 5.5.1.1). Catalysed by muconate cycloisomerase: PSJM300_08890.
- 3-Fluorobenzoate => 3-Fluorocyclohexadiene-cis,cis-1,2-diol-1-carboxylate. 3-Fluorobenzoate + NADH + Oxygen + H+ <=> 3-Fluorocyclohexadiene-cis,cis-1,2-diol-1-carboxylate + NAD+ (R08108, EC 1.14.12.10). Catalysed by benzoate/toluate 1,2-dioxygenase subunit alpha: PSJM300_08865; benzoate/toluate 1,2-dioxygenase subunit beta: PSJM300_08870; benzoate/toluate 1,2-dioxygenase reductase component: PSJM300_08875.
- 3-Fluorocyclohexadiene-cis,cis-1,2-diol-1-carboxylate => 3-Fluorocatechol. 3-Fluorocyclohexadiene-cis,cis-1,2-diol-1-carboxylate + NAD+ <=> 3-Fluorocatechol + NADH + CO2 + H+ (R08111, EC 1.3.1.25). Catalysed by dihydroxycyclohexadiene carboxylate dehydrogenase: benD (PSJM300_08880).
- 3-Fluorobenzoate => 5-Fluorocyclohexadiene-cis,cis-1,2-diol-1-carboxylate. 3-Fluorobenzoate + NADH + H+ + Oxygen <=> 5-Fluorocyclohexadiene-cis,cis-1,2-diol-1-carboxylate + NAD+ (R08109, EC 1.14.12.10). Catalysed by benzoate/toluate 1,2-dioxygenase subunit alpha: PSJM300_08865; benzoate/toluate 1,2-dioxygenase subunit beta: PSJM300_08870; benzoate/toluate 1,2-dioxygenase reductase component: PSJM300_08875.
- 5-Fluorocyclohexadiene-cis,cis-1,2-diol-1-carboxylate => 4-Fluorocatechol. 5-Fluorocyclohexadiene-cis,cis-1,2-diol-1-carboxylate + NAD+ <=> 4-Fluorocatechol + NADH + CO2 + H+ (R08112, EC 1.3.1.25). Catalysed by dihydroxycyclohexadiene carboxylate dehydrogenase: benD.
- 4-Fluorobenzoate => 4-Fluorocyclohexadiene-cis,cis-1,2-diol-1-carboxylate. 4-Fluorobenzoate + NADH + H+ + Oxygen <=> 4-Fluorocyclohexadiene-cis,cis-1,2-diol-1-carboxylate + NAD+ (R08110, EC 1.14.12.10). Catalysed by benzoate/toluate 1,2-dioxygenase subunit alpha: PSJM300_08865; benzoate/toluate 1,2-dioxygenase subunit beta: PSJM300_08870; benzoate/toluate 1,2-dioxygenase reductase component: PSJM300_08875.
- 4-Fluorocyclohexadiene-cis,cis-1,2-diol-1-carboxylate => 4-Fluorocatechol. 4-Fluorocyclohexadiene-cis,cis-1,2-diol-1-carboxylate + NAD+ <=> 4-Fluorocatechol + NADH + CO2 + H+ (R08113, EC 1.3.1.25). Catalysed by dihydroxycyclohexadiene carboxylate dehydrogenase: benD.
